Tryptophan metabolism in Escherichia coli KTE89
Subsystem of AGORA2 Escherichia coli KTE89, a genome-scale metabolic model of Escherichia coli KTE89, version 2.01. It holds 18 reactions and 29 genes.

1. 5-Hydroxy-L-Tryptophan Decarboxy-Lyase (5HLTDL), EC 4.1.1.28
   5-hydroxy-L-tryptophan + H+ → CO2 + Serotonin  (cytosol)
   Genes: WP_001005579.1 or A1W9_RS03515

2. 5-Hydroxykynurenamine Decarboxy-Lyase (5HXKYNDCL), EC 4.1.1.28
   5-hydroxykynurenine + H+ → 5-Hydroxykynurenamine + CO2  (cytosol)
   Genes: WP_001005579.1 or A1W9_RS03515

3. Acetyl Coenzyme A C-Acetyltransferase (ACACT1r), EC 2.3.1.9
   2 Acetyl-CoA ⇌ Acetoacetyl-CoA + CoA  (cytosol)
   Genes: (WP_000531977.1 or A1W9_RS12615 or WP_000438714.1 or A1W9_RS04050 or A1W9_RS12050) or (A1W9_RS12615 or WP_000786533.1 or A1W9_RS12050 or A1W9_RS04050 or A1W9_RS09605 or WP_000656011.1)

4. anthranilate synthase (ANS), EC 4.1.3.27
   chorismate + L-glutamine → anthranilate + L-glutamate + H+ + Pyruvate  (cytosol)
   Genes: 1182693.3.1249_1.peg or 1182693.3.1933_1.peg

5. anthranilate phosphoribosyltransferase (ANPRT), EC 2.4.2.18
   anthranilate + 5-Phospho-alpha-D-ribose 1-diphosphate → Diphosphate + N-(5-Phospho-D-ribosyl)anthranilate  (cytosol)
   Genes: 1182693.3.1248_5.peg

6. phosphoribosylanthranilate isomerase (PRAI), EC 5.3.1.24
   N-(5-Phospho-D-ribosyl)anthranilate ⇌ 1-(2-Carboxyphenylamino)-1-deoxy-D-ribulose 5-phosphate  (cytosol)
   Genes: 1182693.3.1247_9_6.peg

7. indole-3-glycerol-phosphate synthase (IGPS), EC 4.1.1.48
   1-(2-Carboxyphenylamino)-1-deoxy-D-ribulose 5-phosphate + H+ → C-(3-Indolyl)-glycerol 3-phosphate + CO2 + H2O  (cytosol)
   Genes: 1182693.3.1247_9_6.peg

8. tryptophan synthase (indoleglycerol phosphate) (TRPS1), EC 4.2.1.20
   C-(3-Indolyl)-glycerol 3-phosphate + L-serine → Glyceraldehyde 3-phosphate + H2O + L-tryptophan  (cytosol)
   Genes: 1182693.3.1245_10.peg or 1182693.3.1246_11.peg

9. (1S,2R)-1-C-(indol-3-yl)glycerol 3-phosphate (TRPS3r), EC 4.2.1.20
   C-(3-Indolyl)-glycerol 3-phosphate ⇌ Glyceraldehyde 3-phosphate + Indole  (cytosol)
   Genes: (A1W9_RS17315 and A1W9_RS17310) or A1W9_RS22200

10. tryptophan synthase (indole) (TRPS2), EC 4.2.1.122, 4.2.1.20
   Indole + L-serine → H2O + L-tryptophan  (cytosol)
   Genes: (A1W9_RS17315 and A1W9_RS17310) or A1W9_RS22200

11. L-Tryptophan Decarboxy-Lyase (LTDCL), EC 4.1.1.28
   H+ + L-tryptophan → CO2 + Tryptamine  (cytosol)
   Genes: WP_001005579.1 or A1W9_RS03515

12. Tryptophan 2-monooxygenase (L_TRPCOO), EC 1.13.12.3
   O2 + L-tryptophan → CO2 + H2O + Indole-3-acetamide  (cytosol)

13. Tryptophanase (L-tryptophan) irreversible (TRPAS2i)
   H2O + L-tryptophan → Indole + Ammonium + Pyruvate  (cytosol)

14. anthranilate synthase 2 (ANS2), EC 4.1.3.27
   chorismate + Ammonium → anthranilate + H2O + H+ + Pyruvate  (cytosol)
   Genes: (A1W9_RS17300 and A1W9_RS17295) or (A1W9_RS22300 or WP_000052185.1)

15. 5-(2-Formylethyl)-4,6-dihydroxypicolinate: NADP+ Oxidoreductase (FEDHPNTOR)
   5-(beta-Formylethyl)-4,6-dihydroxypicolinate + H2O + NADP+ ⇌ 5-(beta-Carboxyethyl)-4,6-dihydroxypicolinate + 2 H+ + NADPH  (cytosol)
   Genes: WP_001289178.1 or WP_000799949.1 or A1W9_RS06175

16. 5-(2-Formylethyl)-4,6-dihydroxypicolinate: NAD+ Oxidoreductase (FEDHPOR)
   5-(beta-Formylethyl)-4,6-dihydroxypicolinate + H2O + NAD+ ⇌ 5-(beta-Carboxyethyl)-4,6-dihydroxypicolinate + 2 H+ + NADH  (cytosol)
   Genes: WP_001289178.1 or WP_000799949.1 or A1W9_RS06175

17. Catalase (HMR_4227), EC 1.11.1.6
   2 3-hydroxyanthranilate + 4 O2 → Cinnavalininate + 2 Hydrogen peroxide + 4 H+ + 2 superoxide  (cytosol)
   Genes: A1W9_RS15395 or A1W9_RS03580

18. Picolinic Acid Decarboxylase (PCLAD), EC 4.1.1.45
   cis,cis-2-amino-3-(3-oxoprop-1-enyl)but-2-enedioate + H+ → 2-aminomuconate 6-semialdehyde(1-) + CO2  (cytosol)
   Genes: WP_001309803.1

Genes: WP_001005579.1, A1W9_RS03515, WP_000531977.1, A1W9_RS12615, WP_000438714.1, A1W9_RS04050, A1W9_RS12050, WP_000786533.1, A1W9_RS09605, WP_000656011.1, 1182693.3.1248_5.peg, 1182693.3.1249_1.peg, 1182693.3.1933_1.peg, A1W9_RS17300, A1W9_RS17295, A1W9_RS22300, WP_000052185.1, WP_001289178.1, WP_000799949.1, A1W9_RS06175, A1W9_RS15395, A1W9_RS03580, 1182693.3.1247_9_6.peg, WP_001309803.1, 1182693.3.1245_10.peg, 1182693.3.1246_11.peg, A1W9_RS17315, A1W9_RS17310, A1W9_RS22200